# Lysine biosynthesis - Thermoanaerobacter sp. RKWS2
KEGG pathway thez00300
Organism: Thermoanaerobacter sp. RKWS2 (Prokaryotes > Bacteria > Clostridia > Thermoanaerobacter)
Genes are placed on KEGG's reference pathway by orthology. The organism may not use every step.
Only part of this genome's gene assignments is listed here.
Class: Metabolism > Amino acid metabolism

[Lysine biosynthesis, succinyl-DAP pathway, aspartate => lysine (module M00016, partly present)]
1) L-Aspartate => 4-Phospho-L-aspartate. ATP + L-Aspartate <=> ADP + 4-Phospho-L-aspartate (R00480, EC 2.7.2.4). Catalysed by aspartate kinase: dapG (OEI98_001388).
2) 4-Phospho-L-aspartate => L-Aspartate 4-semialdehyde. Reaction R02291.
3) L-Aspartate 4-semialdehyde => (2S,4S)-4-Hydroxy-2,3,4,5-tetrahydrodipicolinate. L-Aspartate 4-semialdehyde + Pyruvate <=> (2S,4S)-4-Hydroxy-2,3,4,5-tetrahydrodipicolinate + H2O (R10147, EC 4.3.3.7). Catalysed by 4-hydroxy-tetrahydrodipicolinate synthase: OEI98_001995.
4) (2S,4S)-4-Hydroxy-2,3,4,5-tetrahydrodipicolinate => 2,3,4,5-Tetrahydrodipicolinate. 2,3,4,5-Tetrahydrodipicolinate + NAD+ + H2O <=> (2S,4S)-4-Hydroxy-2,3,4,5-tetrahydrodipicolinate + NADH + H+ (R04198, EC 1.17.1.8). Catalysed by 4-hydroxy-tetrahydrodipicolinate reductase: dapB (OEI98_000920). Alternatively: 2,3,4,5-Tetrahydrodipicolinate + NADP+ + H2O <=> (2S,4S)-4-Hydroxy-2,3,4,5-tetrahydrodipicolinate + NADPH + H+ (R04199, EC 1.17.1.8). Catalysed by 4-hydroxy-tetrahydrodipicolinate reductase: dapB.
5) 2,3,4,5-Tetrahydrodipicolinate => N-Succinyl-2-L-amino-6-oxoheptanedioate. Reaction R04365.
6) N-Succinyl-2-L-amino-6-oxoheptanedioate <=> N-Succinyl-LL-2,6-diaminoheptanedioate. Reaction R04475.
7) N-Succinyl-LL-2,6-diaminoheptanedioate => LL-2,6-Diaminoheptanedioate. N-Succinyl-LL-2,6-diaminoheptanedioate + H2O <=> Succinate + LL-2,6-Diaminoheptanedioate (R02734, EC 3.5.1.18). Catalysed by succinyl-diaminopimelate desuccinylase: pepV (OEI98_001939).
8) LL-2,6-Diaminoheptanedioate <=> meso-2,6-Diaminoheptanedioate (R02735, EC 5.1.1.7). Catalysed by diaminopimelate epimerase: dapF (OEI98_001718).
9) meso-2,6-Diaminoheptanedioate => L-Lysine. meso-2,6-Diaminoheptanedioate <=> L-Lysine + CO2 (R00451, EC 4.1.1.20). Catalysed by diaminopimelate decarboxylase: lysA (OEI98_002282).

[Further reactions]
  UDP-N-acetylmuramoyl-L-alanyl-gamma-D-glutamyl-meso-2,6-diaminopimelate => UDP-N-acetylmuramoyl-L-alanyl-D-glutamyl-6-carboxy-L-lysyl-D-alanyl-D-alanine. ATP + UDP-N-acetylmuramoyl-L-alanyl-gamma-D-glutamyl-meso-2,6-diaminopimelate + D-Alanyl-D-alanine <=> ADP + Orthophosphate + UDP-N-acetylmuramoyl-L-alanyl-D-glutamyl-6-carboxy-L-lysyl-D-alanyl-D-alanine (R04617, EC 6.3.2.10). Catalysed by UDP-N-acetylmuramoyl-tripeptide--D-alanyl-D-alanine ligase: OEI98_001865.
